L_lactis_NZ9000 (DriesClose/Validation-PaRMMoSaHN): L-phenylalanine biosynthesis II
Organism: an organism or community that the file does not name
5 reactions and 3 genes.

1. L-arogenate hydro-lyase (decarboxylating; L-phenylalanine-forming), EC 4.2.1.51
   H+ + Pretyrosine => H2O + CO2 + L-Phenylalanine  (cytosol)
   Genes: KDHFCO_09950

2. Chorismate pyruvatemutase, EC 5.4.99.5
   Chorismate => Prephenate  (cytosol)
   Genes: KDHFCO_09950

3. prephenate hydro-lyase (decarboxylating; phenylpyruvate-forming), EC 4.2.1.51
   H+ + Prephenate => H2O + CO2 + Phenylpyruvate  (cytosol)
   Genes: KDHFCO_09950

4. L-arogenate:2-oxoglutarate aminotransferase, EC 2.6.1.78
   Oxaloacetate + Pretyrosine <=> L-Aspartate + Prephenate  (cytosol)
   Genes: KDHFCO_00365 or KDHFCO_10455

5. L-arogenate:2-oxoglutarate aminotransferase, EC 2.6.1.79
   2-Oxoglutarate + Pretyrosine <=> L-Glutamate + Prephenate  (cytosol)
   Genes: KDHFCO_00365 or KDHFCO_10455